Model Exported from COBRA Toolbox (emilpaulitz/PCM): MetaCyc:stachyose degradation
Organism: an organism or community that the file does not name
10 reactions and 2 genes.

1. UTP:alpha-D-galactose-1-phosphate uridylyltransferase, EC 2.7.7.10, 2.7.7.64
   Uridine triphosphate + alpha-D-Galactose 1-phosphate + 0.447846 prot_standard => Diphosphate, Pyrophosphate + UDP-alpha-D-galactose + H+, proton  (chloroplast)
   Rhea 14209, 14210; KEGG R00502; MetaNetX MNXR144933
   Note: Evidence and GPR from Uniprot or BRENDA

2. UTP:alpha-D-galactose-1-phosphate uridylyltransferase (reversible), EC 2.7.7.10, 2.7.7.64
   Diphosphate, Pyrophosphate + UDP-alpha-D-galactose + H+, proton + 0.447846 prot_standard => Uridine triphosphate + alpha-D-Galactose 1-phosphate  (chloroplast)
   Rhea 14209, 14210; KEGG R00502; MetaNetX MNXR144933
   Note: Evidence and GPR from Uniprot or BRENDA

3. UDPG pyrophosphorylase, EC 2.7.7.9
   Uridine triphosphate + H+, proton + Glucose 1-phosphate + 0.0365105 prot_G00932 => Diphosphate, Pyrophosphate + UDP-Glucose  (chloroplast)
   Genes: ATYo_0_3G51020
   Rhea 19889, 19890; KEGG R00289; MetaNetX MNXR152166

4. UDPG pyrophosphorylase (reversible), EC 2.7.7.9
   Diphosphate, Pyrophosphate + UDP-Glucose + 0.0365105 prot_G00932 => Uridine triphosphate + H+, proton + Glucose 1-phosphate  (chloroplast)
   Genes: ATYo_0_3G51020
   Rhea 19889, 19890; KEGG R00289; MetaNetX MNXR152166

5. UDP-glucose:alpha-D-galactose-1-phosphate uridylyltransferase (reversible), EC 2.7.7.12
   UDP-alpha-D-galactose + 2 H+, proton + Glucose 1-phosphate + 0.447846 prot_standard => UDP-Glucose + alpha-D-Galactose 1-phosphate  (chloroplast)
   Rhea 13989, 13990; KEGG R00955; MetaNetX MNXR152269
   Note: Evidence and GPR from Uniprot or BRENDA

6. UDP-glucose:alpha-D-galactose-1-phosphate uridylyltransferase, EC 2.7.7.12
   UDP-Glucose + alpha-D-Galactose 1-phosphate + 0.447846 prot_standard => UDP-alpha-D-galactose + 2 H+, proton + Glucose 1-phosphate  (chloroplast)
   Rhea 13989, 13990; KEGG R00955; MetaNetX MNXR152269
   Note: Evidence and GPR from Uniprot or BRENDA

7. UDPG epimerase (reversible), EC 5.1.3.2
   UDP-alpha-D-galactose + 0.178482 prot_G00524 => UDP-Glucose  (chloroplast)
   Genes: ATYo_0_2G37520
   Rhea 22168, 22169; KEGG R00291; MetaNetX MNXR152254

8. UDPG epimerase, EC 5.1.3.2
   UDP-Glucose + 0.178482 prot_G00524 => UDP-alpha-D-galactose  (chloroplast)
   Genes: ATYo_0_2G37520
   Rhea 22168, 22169; KEGG R00291; MetaNetX MNXR152254

9. ATP:alpha-D-galactose 1-phosphotransferase, EC 2.7.1.6
   Adenosine 5-triphosphate + H+, proton + alpha-D-Galactose + 0.447846 prot_standard => Adenosine 5-diphosphate + alpha-D-Galactose 1-phosphate  (chloroplast)
   Rhea 13553, 13554; KEGG R01092; MetaNetX MNXR198785
   Note: Evidence and GPR from Uniprot or BRENDA

10. ATP:alpha-D-galactose 1-phosphotransferase (reversible), EC 2.7.1.6
   Adenosine 5-diphosphate + alpha-D-Galactose 1-phosphate + 0.447846 prot_standard => Adenosine 5-triphosphate + H+, proton + alpha-D-Galactose  (chloroplast)
   Rhea 13553, 13554; KEGG R01092; MetaNetX MNXR198785
   Note: Evidence and GPR from Uniprot or BRENDA

Genes: ATYo_0_2G37520, ATYo_0_3G51020